Exchange and demand reactions in Escherichia coli str. K-12 substr. MG1655
Subsystem of iJO1366 (MEWorkbench/mewcore), a genome-scale metabolic model of Escherichia coli str. K-12 substr. MG1655. It holds 330 reactions.

Boundary reactions, extracellular, leaves the system: L-Proline; D-Glucuronate; dGMP; coprogen; L-Aspartate; L-Tryptophan; coprogen unloaded (no Fe(III)); Xanthine; 2',3'-Cyclic CMP; Fumarate; D-Cysteine; NMN; Glycerophosphoserine; Ethanolamine; Cys-Gly; Biotin; L-alanine-D-glutamate-meso-2,6-diaminoheptanedioate; L-Glutamine; O-Acetyl-L-serine; octadecenoate (n-C18:1); N-Acetylneuraminate; L-alanine-L-glutamate; H2; Propanal; Formate; arsenite; Thiamin; doxorubicin; Lactose; Glycolate; sulfur dioxide; N-Acetyl-D-glucosamine(anhydrous)N-Acetylmuramic acid; 1,4-alpha-D-glucan; L-Serine; ferroxamine minus Fe(3); Propionate (n-C3:0); Cu+; Cytidine; D-Sorbitol; Dopamine; Dimethyl sulfoxide; Oxidized glutathione; Fe(III)hydroxamate; D-tartrate; L-methionine-R-sulfoxide; GMP; L-Homoserine; Ferrichrome minus Fe(III); L-Threonine; Ferrichrome; D-Glucose 1-phosphate; meso-2,6-Diaminoheptanedioate; 4-Aminobutanoate; Glycine betaine; Orotate; D-Allose; S-Methyl-L-methionine; dCMP; Arbutin; (O16 antigen)x4 core oligosaccharide lipid A; (R)-Pantothenate; Deoxyguanosine; Ornithine; hepta-acylated core oligosaccharide lipid A (E. coli); 5-Dehydro-D-gluconate; Butyrate (n-C4:0); Deoxyuridine; D-Mannitol; Sucrose; Hydrogen sulfide; L-Lyxose; L-Rhamnose; sulfoacetate; Pyridoxal; Spermidine; Nicotinate; 3-hydroxycinnamic acid; L-alanine-D-glutamate-meso-2,6-diaminoheptanedioate-D-alanine; Cadmium; core oligosaccharide lipid A; L-Xylulose; L-Cysteine; Uridine; N-Acetyl-D-glucosamine 1-phosphate; 3-(3-hydroxy-phenyl)propionate; Deoxycytidine; Inosine; Aerobactin; Superoxide anion; Fe(III)dicitrate; Enterochelin; octadecanoate (n-C18:0); Thiosulfate; N-Acetylmuramate; (R)-Propane-1,2-diol; fructoselysine; Phenethylamine; Urea; D-Galactonate; L-Galactonate; myo-Inositol hexakisphosphate; Isethionic acid; Thiocyanate; Protoheme; tetradecanoate (n-C14:0); Dodecanoate (n-C12:0); ethanesulfonate; aerobactin minus Fe3; N-Acetyl-D-galactosamine; Pyruvate; IMP; Shikimate; Formaldehyde; Acetaldehyde; 2-Dehydro-3-deoxy-D-gluconate; D-Glyceraldehyde; L-Alanine; D-Alanine; D-Glucarate; Methanol; Maltotriose; dIMP; (S)-Propane-1,2-diol; UDPgalactose; Hexadecenoate (n-C16:1); L-Lactate; Fe-enterobactin; D-Ribose; CMP; L-Histidine; D-Mannose; 2',3'-Cyclic UMP; butanesulfonate; Ethanol; D-Carnitine; dTMP; Pyridoxamine; L-Idonate; dAMP; alpha-D-Ribose 5-phosphate; KDO(2)-lipid IV(A); Pyridoxine; L-Isoleucine; L-Leucine; fusidic acid; Thymidine; psicoselysine; Melibiose; sn-Glycero-3-phosphoethanolamine; Adenosine.
Boundary reactions, extracellular, leaves the system: beta D-Galactose; ferroxamine; L-Arabinose; UMP; 2,3-diaminopropionate; sn-Glycero-3-phospho-1-inositol; N-Acetyl-D-mannosamine; Deoxyinosine; D-Glucosamine 6-phosphate; D-Glucosamine; hepta-acylated KDO(2)-lipid (A); L-Asparagine; ferric 2,3-dihydroxybenzoylserine; L-Phenylalanine; L-Methionine Sulfoxide; 4-Amino-4-deoxy-L-arabinose modified core oligosaccharide lipid A; Hexadecanoate (n-C16:0); Succinate; D-Mannose 6-phosphate; Maltopentaose; Sulfite; 3,4-Dihydroxyphenylacetaldehyde; N-Acetyl-D-galactosamine 1-phosphate; L-Methionine; Choline; silver; tetracycline; Hg2+; Decanoate (n-C10:0); Allantoin; Dihydroxyacetone; Dimethyl sulfide; Quinate; alpha-D-Galactose 1-phosphate; minocycline; L-alanine-D-glutamate; tetradecenoate (n-C14:1); Cyanate; D-Galactose; beta-Alanine; Deoxyadenosine; Glycerol; UDP-N-acetyl-D-galactosamine; novobiocin; Cobinamide; 2',3'-Cyclic GMP; D-Alanyl-D-alanine; D-Fructose 6-phosphate; Phosphotyrosine; Maltotetraose; Trehalose; Adenosylcobalamin; Hypoxanthine; trimethylamine; Guanine; Fe(III)hydoxamate, unloaded; L-Prolinylglycine; 3'-cmp; gamma-butyrobetaine; (enterobacterial common antigen)x4 core oligosaccharide lipid A; Hexanoate (n-C6:0); 2',3'-Cyclic AMP; 3'-AMP; GDP; D-Malate; L-Carnitine; Glycerol 2-phosphate; D-Fructose; Phosphonate; sn-Glycero-3-phosphocholine; O-Phospho-L-serine; 3'-UMP; D-Galactarate; Nitrate; Acetate; Tyramine; Phenylacetaldehyde; L-Malate; myo-Inositol; D-Glucose 6-phosphate; Reduced glutathione; L-Lysine; Xanthosine 5'-phosphate; 2-Oxoglutarate; D-Glucuronate 1-phosphate; Adenine; 5-Methylthio-D-ribose; Cytosine; Agmatine; D-Fructuronate; Maltose; Guanosine; D-Serine; Acetoacetate; 2(alpha-D-Mannosyl)-D-glycerate; Taurine; Citrate; Trimethylamine N-oxide; Nitrous oxide; Galactitol; L-Tyrosine; Thymine; Nitrite; rifampin; Lipoate; Hydrogen cyanide; Glycerophosphoglycerol; N-Acetyl-D-glucosamine; Glycine; L-Threonine O-3-phosphate; UDPglucose; L-Ascorbate; Maltohexaose; (R)-Glycerate; phosphoethanolamine KDO(2)-lipid (A); Indole; octanoate (n-C8:0); 1,5-Diaminopentane; Nitric oxide; D-Lactate; N,N'-diacetylchitobiose; Hydrogen peroxide; 3'-GMP; KDO(2)-lipid (A); Xanthosine; core oligosaccharide lipid A diphosphate; L-Valine; L-Arginine; dUMP; Putrescine; D-Xylose; L-Glutamate; Uracil; 4-Hydroxyphenylacetaldehyde; UDP-N-acetyl-D-glucosamine; methanesulfonate; UDP-D-glucuronate; cold adapted KDO(2)-lipid (A); GTP; 3-Hydroxypropanoate; D-Gluconate; D-Methionine; Glycerol 3-phosphate; AMP; Chloramphenicol; L-tartrate; D-Galacturonate; L-Fucose; Phenylpropanoate.
Boundary reactions, extracellular, both ways: H+; Sodium; magnesium; Phosphate; Fe2+; Molybdate; Cob(I)alamin; Co2+; Chloride; potassium; Calcium; O2; selenite; CO2; D-Glucose; tungstate; Ammonium; Selenate; Cu2+; Sulfate; Fe3+; Zinc; nickel; Mn2+; H2O.
Boundary reactions, cytoplasm, leaves the system: p-Cresol; Oxamate; (2R,4S)-2-methyl-2,3,3,4-tetrahydroxytetrahydrofuran; S-Adenosyl-4-methylthio-2-oxobutanoate; Aminoacetaldehyde; 5'-deoxyribose.